One subsystem of C_beijerinckii_791 (DriesClose/Validation-PaRMMoSaHN), a genome-scale metabolic model of an organism or community that the file does not name: 11 reactions and 23 genes.

1. (S)-3-Hydroxybutanoyl-CoA hydro-lyase, EC 4.2.1.55
   (S)-3-Hydroxybutyryl-CoA <-> H2O + Crotonyl-CoA  (cytosol)
   Genes: HFBJIN_01720 or HFBJIN_10555 or HFBJIN_23100

2. (3R)-3-Hydroxybutanoyl-CoA hydro-lyase, EC 4.2.1.55
   (R)-3-Hydroxybutanoyl-CoA <-> H2O + Crotonyl-CoA  (cytosol)
   Genes: HFBJIN_01720 or HFBJIN_10555 or HFBJIN_23100

3. rxn03874, EC 4.2.1.55
   H2O + H+ + Crotonyl-CoA <-> 3-Hydroxybutanoyl-CoA  (cytosol)
   Genes: HFBJIN_01720 or HFBJIN_10555 or HFBJIN_23100

4. Butyryl-CoA dehydrogenase (Etf complex), EC 1.3.1.109
   2 NADH + Crotonyl-CoA + 2 Oxidizedferredoxin -> 2 NAD + Butyryl-CoA + 2 Reducedferredoxin  (cytosol)
   Genes: (HFBJIN_01665 or HFBJIN_01730 or HFBJIN_10565) and (HFBJIN_01670 or HFBJIN_01735 or HFBJIN_10570 or HFBJIN_14935)

5. Butanoyl-CoA:acetate CoA-transferase, EC 2.8.3.1, 2.8.3.8
   Acetate + Butyryl-CoA <-> Acetyl-CoA + Butyrate  (cytosol)
   Genes: (HFBJIN_10585 or HFBJIN_13685 or HFBJIN_15125 or HFBJIN_17070 or HFBJIN_17395 or HFBJIN_19550 or HFBJIN_19620 or HFBJIN_23095) and (HFBJIN_13680 or HFBJIN_15120 or HFBJIN_19625)

6. acetyl-CoA:phosphate acetyltransferase, EC 2.3.1.8
   Phosphate + Acetyl-CoA <-> CoA + Acetylphosphate  (cytosol)
   Genes: HFBJIN_06550

7. ATP:acetate phosphotransferase, EC 2.7.2.1
   ATP + Acetate <-> ADP + Acetylphosphate  (cytosol)
   Genes: HFBJIN_06555

8. Acetoacetyl-CoA:acetate CoA-transferase, EC 2.8.3.1, 2.8.3.8
   Acetate + Acetoacetyl-CoA <-> Acetyl-CoA + Acetoacetate  (cytosol)
   Genes: (HFBJIN_10585 or HFBJIN_13685 or HFBJIN_15125 or HFBJIN_17070 or HFBJIN_17395 or HFBJIN_19550 or HFBJIN_19620 or HFBJIN_23095) and (HFBJIN_13680 or HFBJIN_15120 or HFBJIN_19625)

9. 3-hydroxy-5-oxohexanoyl-CoA:acetate CoA-transferase, EC 2.8.3.1, 2.8.3.8
   H+ + Acetyl-CoA + 3-Hydroxy-5-oxohexanoate <-> Acetate + 3-Hydroxy-5-oxohexanoyl-CoA  (cytosol)
   Genes: (HFBJIN_10585 or HFBJIN_13685 or HFBJIN_15125 or HFBJIN_17070 or HFBJIN_17395 or HFBJIN_19550 or HFBJIN_19620 or HFBJIN_23095) and (HFBJIN_13680 or HFBJIN_15120 or HFBJIN_19625)

10. Acyl-CoA:acetate CoA-transferase, EC 2.8.3.1, 2.8.3.8
   Acetate + Acyl-CoA -> H+ + Acetyl-CoA + Alkanate  (cytosol)
   Genes: (HFBJIN_10585 or HFBJIN_13685 or HFBJIN_15125 or HFBJIN_17070 or HFBJIN_17395 or HFBJIN_19550 or HFBJIN_19620 or HFBJIN_23095) and (HFBJIN_13680 or HFBJIN_15120 or HFBJIN_19625)

11. Acetyl-CoA:hexanoate-CoA transferase, EC 2.8.3.1, 2.8.3.8
   Acetyl-CoA + Hexanoate <-> Acetate + Hexanoyl-CoA  (cytosol)
   Genes: (HFBJIN_10585 or HFBJIN_13685 or HFBJIN_15125 or HFBJIN_17070 or HFBJIN_17395 or HFBJIN_19550 or HFBJIN_19620 or HFBJIN_23095) and (HFBJIN_13680 or HFBJIN_15120 or HFBJIN_19625)

Genes: HFBJIN_06550, HFBJIN_06555, HFBJIN_10585, HFBJIN_13685, HFBJIN_15125, HFBJIN_17070, HFBJIN_17395, HFBJIN_19550, HFBJIN_19620, HFBJIN_23095, HFBJIN_13680, HFBJIN_15120, HFBJIN_19625, HFBJIN_01720, HFBJIN_10555, HFBJIN_23100, HFBJIN_01665, HFBJIN_01730, HFBJIN_10565, HFBJIN_01670, HFBJIN_01735, HFBJIN_10570, HFBJIN_14935

Subsystem: gallate degradation III (anaerobic)